One subsystem of iGC535_Pyruvate (abzuniga22/gem3), a genome-scale metabolic model of Nitrosomonas europaea: 4 reactions and 4 genes.

- ATP + D-Ribulose 5-phosphate → ADP + H+ + D-Ribulose 1,5-bisphosphate in the cytosol. Phosphoribulokinase (EC 2.7.1.19), encoded by ALW85_RS07710.
- CO2 + H2O + D-Ribulose 1,5-bisphosphate → 2 3-Phospho-D-glycerate + 2 H+ in the cytosol. Ribulose-bisphosphate carboxylase (EC 4.1.1.39), encoded by (ALW85_RS09995) and (ALW85_RS10000).
- O2 + D-Ribulose 1,5-bisphosphate → 3-Phospho-D-glycerate + 2 H+ + 2-Phosphoglycolate in the cytosol. Ribulose-bisphosphate carboxylase (EC 1.13.11, 4.1.1.39), encoded by (ALW85_RS09995) and (ALW85_RS10000).
- H2O + Sedoheptulose 1,7-bisphosphate → Phosphate + Sedoheptulose 7-phosphate in the cytosol. Sedoheptulose-bisphosphatase (EC 3.1.3.11, 3.1.3.37), encoded by ALW85_RS02755.

Genes: ALW85_RS09995, ALW85_RS10000, ALW85_RS07710, ALW85_RS02755

Subsystem: Carbon fixation